Aminoacyl-tRNA biosynthesis in an organism or community that the file does not name
Subsystem of HOT1A3_Union_nogap_model_SEED_model (wosnat/HOT1A3-model), a genome-scale metabolic model of an organism or community that the file does not name. It holds 18 reactions and 20 genes.
The model file names no subsystems; reactions are grouped by the subsystem or pathway that their identifiers have in BiGG, VMH, KEGG or MetaCyc, so a group may be only a fragment of its pathway.

reaction | equation | compartment | EC | gene rule | PMID
rxn06434_c0: L-Asparagine:tRNA(Asn) ligase (AMP-forming) | ATP + L-Asparagine + tRNA(Asn) => PPi + AMP + H+ + Asn-tRNA(Asn) | cytosol_0 | 6.1.1.22 | ACZ81_RS06625 | -
rxn06449_c0: L-Valine:tRNAVal ligase (AMP-forming) | ATP + L-Valine + tRNA(Val) => PPi + AMP + H+ + L-Valyl-tRNA(Val) | cytosol_0 | 6.1.1.9 | ACZ81_RS15615 | -
rxn06441_c0: L-Leucine:tRNA(Leu) ligase (AMP-forming) | ATP + L-Leucine + tRNA(Leu) => PPi + AMP + H+ + L-Leucyl-tRNA | cytosol_0 | 6.1.1.4 | ACZ81_RS09340 | -
rxn06300_c0: L-Alanine:tRNA(Ala) ligase (AMP-forming) | ATP + L-Alanine + tRNA(Ala) => PPi + AMP + H+ + L-Alanyl-tRNA | cytosol_0 | 6.1.1.7 | ACZ81_RS05390 | -
rxn06439_c0: L-Histidine:tRNA(His) ligase (AMP-forming) | ATP + L-Histidine + tRNA(His) => PPi + AMP + H+ + L-Histidyl-tRNA(His) | cytosol_0 | 6.1.1.21 | ACZ81_RS13470 | -
rxn06447_c0: L-Threonine:tRNA(Thr) ligase (AMP-forming) | ATP + L-Threonine + tRNA(Thr) => PPi + AMP + 2 H+ + L-Threonyl-tRNA(Thr) | cytosol_0 | 6.1.1.3 | ACZ81_RS07945 | -
rxn06448_c0: L-Tryptophan -tRNA(Trp) ligase (AMP-forming) | ATP + L-Tryptophan + tRNA(Trp) => PPi + AMP + H+ + L-Tryptophanyl-tRNA(Trp) | cytosol_0 | 6.1.1.2 | ACZ81_RS01920 | -
rxn06440_c0: L-Isoleucine:tRNA(Ile) ligase (AMP-forming) | ATP + L-Isoleucine + tRNA(Ile) => PPi + AMP + H+ + L-Isoleucyl-tRNA(Ile) | cytosol_0 | 6.1.1.5 | ACZ81_RS13255 | -
rxn06432_c0: L-Arginine:tRNA(Arg) ligase (AMP-forming) | ATP + L-Arginine + tRNA(Arg) => PPi + AMP + H+ + L-Arginyl-tRNA | cytosol_0 | 6.1.1.19 | ACZ81_RS05705 | -
rxn06446_c0: L-Serine:tRNA(Ser) ligase (AMP-forming) | ATP + L-Serine + tRNA(Ser) => PPi + AMP + 2 H+ + L-Seryl-tRNA(Ser) | cytosol_0 | 6.1.1.11 | ACZ81_RS10600 | -
rxn06437_c0: L-Glutamine:tRNA(Gln) ligase (AMP-forming) | ATP + L-Glutamine + tRNA(Gln) => PPi + AMP + H+ + Gln-tRNA(Gln) | cytosol_0 | 6.1.1.18 | ACZ81_RS09885 | -
rxn06936_c0: L-Aspartate:tRNA(Asp) ligase (AMP-forming) | ATP + L-Aspartate + tRNA(Asp) => PPi + AMP + H+ + L-Aspartyl-tRNA(Asp) | cytosol_0 | 6.1.1.12, 6.1.1.23 | ACZ81_RS06385 | -
rxn06445_c0: L-Proline:tRNA(Pro) ligase (AMP-forming) | ATP + L-Proline + tRNA(Pro) => PPi + AMP + 2 H+ + L-Prolyl-tRNA(Pro) | cytosol_0 | 6.1.1.15 | ACZ81_RS13400 | -
rxn06280_c0: L-Tyrosine:tRNA(Tyr) ligase (AMP-forming) | ATP + L-Tyrosine + tRNA(Tyr) => PPi + AMP + H+ + L-Tyrosyl-tRNA(Tyr) | cytosol_0 | 6.1.1.1 | ACZ81_RS15405 | -
rxn06438_c0: Glycine:tRNA(Gly) ligase (AMP-forming) | ATP + Glycine + tRNA(Gly) => PPi + AMP + H+ + Glycyl-tRNA(Gly) | cytosol_0 | 6.1.1.14 | ACZ81_RS00035 or ACZ81_RS00030 | -
rxn06444_c0: L-Phenylalanine:tRNA(Ala) ligase (AMP-forming) | ATP + L-Phenylalanine + tRNA(Phe) => PPi + AMP + H+ + L-Phenylalanyl-tRNA(Phe) | cytosol_0 | 6.1.1.20 | ACZ81_RS08100 or ACZ81_RS08105 | -
rxn06435_c0: L-Cysteine:tRNA(Cys) ligase (AMP-forming) | ATP + L-Cysteine + tRNA(Cys) => PPi + AMP + H+ + L-Cysteinyl-tRNA(Cys) | cytosol_0 | 6.1.1.16 | ACZ81_RS12170 | -
rxn06443_c0: L-Methionine:tRNAMet ligase (AMP-forming) | ATP + L-Methionine + tRNA(Met) => PPi + AMP + H+ + L-Methionyl-tRNA | cytosol_0 | 6.1.1.10 | ACZ81_RS12125 | -

Genes: ACZ81_RS06625, ACZ81_RS15615, ACZ81_RS09340, ACZ81_RS05390, ACZ81_RS13470, ACZ81_RS07945, ACZ81_RS01920, ACZ81_RS13255, ACZ81_RS05705, ACZ81_RS10600, ACZ81_RS09885, ACZ81_RS06385, ACZ81_RS13400, ACZ81_RS15405, ACZ81_RS00035, ACZ81_RS00030, ACZ81_RS08100, ACZ81_RS08105, ACZ81_RS12170, ACZ81_RS12125